KEGG-2 (Salb-GEM): Ascorbate and aldarate metabolism
Organism: Streptomyces albus J1074
9 reactions and 11 genes.

1. 2,5-dioxopentanoate:NADP+ 5-oxidoreductase, EC 1.2.1.3, 1.2.1.26
   H2O + NADP+ + 2,5-Dioxopentanoate <=> NADPH + 2-Oxoglutarate + H+  (system)
   Genes: WP_003948365.1 or WP_003951158.1 or WP_008410488.1 or WP_003951987.1 or WP_003948551.1 or WP_003951171.1
   Note: Included by getKEGGModelFromOrganism (using HMMs)

2. UDP-glucose:NAD+ 6-oxidoreductase, EC 1.1.1.22
   H2O + 2 NAD+ + UDP-glucose <=> 2 NADH + 2 H+ + UDP-glucuronate  (system)
   Genes: WP_003950401.1
   Note: Included by getKEGGModelFromOrganism (using HMMs)

3. D-Glucuronolactone:NAD+ oxidoreductase, EC 1.2.1.3
   2 H2O + NAD+ + D-Glucuronolactone <=> NADH + H+ + D-Glucarate  (system)
   Genes: WP_003948365.1 or WP_003951158.1 or WP_008410488.1 or WP_003951987.1 or WP_003948551.1 or WP_003951171.1
   Note: Included by getKEGGModelFromOrganism (using HMMs)

4. L-gulono-1,4-lactone:oxygen 2-oxidoreductase, EC 1.1.3.8
   Oxygen + L-Gulono-1,4-lactone <=> Hydrogen peroxide + L-xylo-Hexulonolactone  (system)
   Genes: WP_003951331.1
   Note: Included by getKEGGModelFromOrganism (using HMMs)

5. rxn00449, EC 1.1.3.8
   Ascorbate <=> L-xylo-Hexulonolactone  (system)
   Genes: WP_003951331.1
   Note: Included by getKEGGModelFromOrganism (using HMMs). Spontaneous reaction

6. L-ribulose-5-phosphate 4-epimerase, EC 5.1.3.4
   L-Ribulose 5-phosphate <=> D-Xylulose 5-phosphate  (system)
   Genes: WP_003949062.1
   Note: Included by getKEGGModelFromOrganism (using HMMs)

7. rxn02280, EC 1.11.1.11
   2 Monodehydroascorbate <=> Ascorbate + Dehydroascorbate  (system)
   Note: Included by getKEGGModelFromOrganism (using HMMs). Spontaneous reaction

8. rxn07486, EC 2.7.1.194
   Ascorbate + Protein N(pi)-phospho-L-histidine <=> Protein histidine + L-Ascorbate 6-phosphate  (system)
   Genes: WP_003952045.1 or WP_008408358.1
   Note: Included by getKEGGModelFromOrganism (using HMMs)

9. rxn07494, EC 1.3.2.3
   Ascorbate + 2 Ferricytochrome c => 2 H+ + 2 Ferrocytochrome c + Dehydroascorbate  (system)
   Note: Included by getKEGGModelFromOrganism (using HMMs). Spontaneous reaction